Glycerolipid metabolism in Mycoplasmoides pneumoniae
Subsystem of 2104.464 (emmamglass/Bacterial_Pathogens_GENRE_Database), a genome-scale metabolic model of Mycoplasmoides pneumoniae. It holds 7 reactions and 6 genes.
The model file names no subsystems; reactions are grouped by the subsystem or pathway that their identifiers have in BiGG, VMH, KEGG or MetaCyc, so a group may be only a fragment of its pathway.
The model names genes by KEGG entries, such as uue:UUR10_0021. These are probably homologs, not this organism's own genes.

1. Diacylglycerol Acylhydrolase (rxn15536_c), EC 3.1.1.3, 3.1.1.79
   1,2-Diacyl-sn-glycerol + H2O <=> Carboxylic acid + Glyceride + H+  (cytosol)
   Genes: uue:UUR10_0021

2. Triacylglycerol acylhydrolase (rxn15315_c), EC 3.1.1.3
   Triglyceride + H2O <=> 1,2-Diacyl-sn-glycerol + Fatty acid + H+  (cytosol)
   Genes: uue:UUR10_0021

3. ATP:glycerol 3-phosphotransferase (rxn00615_c), EC 2.7.1.30
   Glycerol + ATP <=> ADP + H+ + Glycerol-3-phosphate  (cytosol)
   Genes: mpm:MPNA0500

4. acyl-CoA:sn-glycerol-3-phosphate 1-O-acyltransferase (rxn05901_c), EC 2.3.1.15
   H+ + Glycerol-3-phosphate + Acyl-CoA <=> CoA + 1-Acyl-sn-glycerol 3-phosphate  (cytosol)
   Genes: mpn:MPN546 or mpn:MPN350

5. Acyl-Coa:1-Acyl-Sn-Glycerol-3-Phosphate 2-O-Acyltransferase (rxn06140_c), EC 2.3.1.51
   1,2-diacyl-sn-glycerol 3-phosphate + CoA + 2 H+ <=> 1-Acyl-sn-glycerol 3-phosphate + Acyl-CoA  (cytosol)
   Genes: mpn:MPN299

6. UDPglucose:1,2-diacylglycerol 3-D-glucosyltransferase (rxn06219_c), EC 2.4.1.157, 2.4.1.336
   UDP-glucose + 1,2-Diacyl-sn-glycerol <=> Glcbeta1->3acyl2Gro + UDP  (cytosol)
   Genes: mpn:MPN483

7. Diglucosyl diacylglycerol synthase (rxn06671_c), EC 2.4.1.-, 2.4.1.315
   Glcbeta1->3acyl2Gro + UDP-glucose <=> Diglucosyl-diacylglycerol + UDP  (cytosol)
   Genes: mpn:MPN483